A KEGG organism pathway
Organism: Bradyrhizobium sp. RDM4 (Prokaryotes > Bacteria > Alphaproteobacteria > Bradyrhizobium)
Derived from the reference map by orthology, which does not show that the pathway is active here.
Only part of this genome's gene assignments is listed here.

[Genes]
polA (ACKN7S_06320): DNA polymerase I [K02335; EC 2.7.7.7]
uvrB (ACKN7S_13770): excinuclease ABC subunit B [K03702]

This pathway is Nucleotide excision repair - Bradyrhizobium sp. RDM4.
KEGG pathway brar03420
Class: Genetic Information Processing > Replication and repair
